One subsystem of 585538.3 (emmamglass/Bacterial_Pathogens_GENRE_Database), a genome-scale metabolic model of Helicobacter pylori 83: 10 reactions and 11 genes.
The model file names no subsystems; reactions are grouped by the subsystem or pathway that their identifiers have in BiGG, VMH, KEGG or MetaCyc, so a group may be only a fragment of its pathway.
Gene identifiers with a prefix, such as hpx:HMPREF0462_0912, appear to be sequence matches in KEGG and can belong to other species.

1. (S)-2,3,4,5-tetrahydropyridine-2,6-dicarboxylate:NAD(P)+ oxidoreductase, EC 1.3.1.26
   tetrahydrodipicolinate + NAD ⇌ Dihydrodipicolinate + NADH + H+  (cytosol)
   Genes: hpx:HMPREF0462_0912

2. (S)-2,3,4,5-tetrahydropyridine-2,6-dicarboxylate:NAD(P)+ oxidoreductase, EC 1.3.1.26
   NADP + tetrahydrodipicolinate ⇌ NADPH + H+ + Dihydrodipicolinate  (cytosol)
   Genes: hpx:HMPREF0462_0912

3. N-Succinyl-LL-2,6-diaminoheptanedioate amidohydrolase, EC 3.5.1.18
   N-Succinyl-L-2,6-diaminopimelate + H2O ⇌ Succinate + LL-2,6-Diaminopimelate  (cytosol)
   Genes: hpx:HMPREF0462_0267

4. DAPE, EC 5.1.1.7
   LL-2,6-Diaminopimelate ⇌ meso-2,6-Diaminopimelate  (cytosol)
   Genes: hpx:HMPREF0462_0850

5. DAP-decarboxylase, EC 4.1.1.20
   H+ + meso-2,6-Diaminopimelate → CO2 + L-Lysine  (cytosol)
   Genes: hpx:HMPREF0462_0347

6. N6-(L-1,3-Dicarboxypropyl)-L-Lysine:Nad+ Oxidoreductase (L-Lysine-Forming), EC 1.5.1.7
   Saccharopine + H2O + NAD ⇌ NADH + 2-Oxoglutarate + L-Lysine + H+  (cytosol)
   Genes: hpx:HMPREF0462_1493

7. N-Succinyl-L-2,6-Diaminoheptanedioate:2-Oxoglutarate Amino-Transferase, EC 2.6.1.17
   2-Oxoglutarate + N-Succinyl-L-2,6-diaminopimelate ⇌ L-Glutamate + N-Succinyl-L-2-amino-6-oxopimelate  (cytosol)
   Genes: hcl:NCTC13205_00032

8. Succinyl-Coa:2,3,4,5-Tetrahydropyridine-2,6-Dicarboxylate N-Succinyltransferase, EC 2.3.1.117
   H2O + Succinyl-CoA + tetrahydrodipicolinate ⇌ N-Succinyl-L-2-amino-6-oxopimelate + CoA  (cytosol)
   Genes: hpx:HMPREF0462_0785

9. Udp-N-Acetylmuramoyl-L-Alanyl-D-Glutamate:(L)-Meso-2,6-Diaminoheptanedioate Gamma-Ligase (Adp-Forming), EC 6.3.2.13
   UDP-N-acetylmuramoyl-L-alanyl-D-glutamate + ATP + meso-2,6-Diaminopimelate → UDP-N-acetylmuramoyl-L-alanyl-D-gamma-glutamyl-meso-2-6-diaminopimelate + ADP + Phosphate + H+  (cytosol)
   Genes: hpx:HMPREF0462_1477

10. UDP-N-acetylmuramoyl-L-alanyl-D-glutamyl-meso-2,6-diaminopimeloyl-D-alanyl-D-alanine synthetase, EC 6.3.2.10, 6.3.2.15
   Ala-Ala + UDP-N-acetylmuramoyl-L-alanyl-D-gamma-glutamyl-meso-2-6-diaminopimelate + ATP ⇌ UDP-N-acetylmuramoyl-L-alanyl-D-glutamyl-6-carboxy-L-lysyl-D-alanyl- D-alanine + ADP + Phosphate + H+  (cytosol)
   Genes: thu:AC731_011185 or hpx:HMPREF0462_0670 or hmo:HM1_1592

Subsystem: Lysine biosynthesis